D-Galacturonate Utilization in Clostridium beijerinckii NCIMB 8052
Subsystem of Clostridium_beijerincki_beijerinckii_NCIMB_8052_SEED_model (yw595/SEED), a genome-scale metabolic model of Clostridium beijerinckii NCIMB 8052. It holds 7 reactions and 14 genes.

reaction | equation | compartment | EC | gene rule | PMID
D-Galacturonate ketol-isomerase | D-Galacturonate ⇌ D-Tagaturonate | cytosol | 5.3.1.12 | (peg.1813) or (peg.4002) or (peg.4575) | -
D-Altronate:NAD+ 3-oxidoreductase | NAD + D-Altronate ⇌ NADH + H+ + D-Tagaturonate | cytosol | 1.1.1.58 | (peg.1814) or (peg.1819) | -
D-Altronate hydro-lyase | D-Altronate → H2O + 2-keto-3-deoxygluconate | cytosol | 4.2.1.7 | peg.1820 | -
ATP:2-dehydro-3-deoxy-D-gluconate 6-phosphotransferase | ATP + 2-keto-3-deoxygluconate ⇌ ADP + 2-Keto-3-deoxy-6-phosphogluconate | cytosol | 2.7.1.178, 2.7.1.45 | (peg.1818) or (peg.4566) or (peg.459) | -
D-mannonate hydro-lyase | D-Mannonate → H2O + 2-keto-3-deoxygluconate | cytosol | 4.2.1.8 | (peg.2177) or (peg.4004) or (peg.4577) | -
D-Glucuronate ketol-isomerase | Glucuronate ⇌ D-Fructuronate | cytosol | 5.3.1.12 | (peg.1813) or (peg.4002) or (peg.4575) | -
D-Mannonate:NAD+ 5-oxidoreductase | NAD + D-Mannonate ⇌ NADH + H+ + D-Fructuronate | cytosol | 1.1.1.57 | (peg.4003) or (peg.4576) | -